One subsystem of 2702.524 (emmamglass/bacterialvaginosis_interactions), a genome-scale metabolic model of Gardnerella vaginalis: 4 reactions and 11 genes.
The model file names no subsystems; reactions are grouped by the subsystem or pathway that their identifiers have in BiGG, VMH, KEGG or MetaCyc, so a group may be only a fragment of its pathway.
Gene identifiers with a prefix, such as abq:ABAZ39_06030, appear to be sequence matches in KEGG and can belong to other species.

- Selenate + ATP <-> PPi + Adenylylselenate in the cytosol. ATP:selenate adenylyltransferase (EC 2.7.7.4), encoded by abq:ABAZ39_06030 or pmob:HG718_01310 or azt:TSH58p_03810 or rpe:RPE_1761 or gak:X907_0578.
- Selenite + 3 NADPH + 4 H+ <-> Selenide + 3 H2O + 3 NADP in the cytosol. Hydrogen selenide:NADP+ oxidoreductase (EC 1.8.1.-, 1.8.1.9), encoded by gvg:HMPREF0421_20118 or cmr:Cycma_1744 or tvo:TVG1183005 or tsm:ASU32_13775.
- Methylselenic acid + 2 NADPH + 3 H+ <-> Methaneselenol + 2 H2O + 2 NADP in the cytosol. methaneselenol:NADP+ oxidoreductase (EC 1.8.1.9), encoded by gvg:HMPREF0421_20118 or cmr:Cycma_1744 or tvo:TVG1183005 or tsm:ASU32_13775.
- 5-Methyltetrahydropteroyltri-L-glutamate + Selenohomocysteine <-> Tetrahydropteroyltri-L-glutamate + Selenomethionine in the cytosol. 5-methyltetrahydropteroyltri-L-glutamate:L-selenohomocysteine Se-methyltransferase (EC 2.1.1.13, 2.1.1.14), encoded by gvh:HMPREF9231_0819 or daa:AKL17_2636.

Genes: abq:ABAZ39_06030, pmob:HG718_01310, azt:TSH58p_03810, rpe:RPE_1761, gak:X907_0578, gvg:HMPREF0421_20118, cmr:Cycma_1744, tvo:TVG1183005, tsm:ASU32_13775, gvh:HMPREF9231_0819, daa:AKL17_2636

Subsystem: Selenocompound metabolism